Chloroalkane and chloroalkene degradation - Bacillus subtilis subsp. subtilis BAB-1
KEGG pathway bsy00625
Organism: Bacillus subtilis subsp. subtilis BAB-1 (Prokaryotes > Bacteria > Bacilli > Bacillus)
Projected from a reference pathway through KEGG orthologs, so not all of it need apply to this organism.
Class: Metabolism > Xenobiotics biodegradation and metabolism

[Reactions]
Formaldehyde => Formate. Formaldehyde + NAD+ + H2O <=> Formate + NADH + H+ (R00604, EC 1.2.1.46). Catalysed by glutathione-independent formaldehyde dehydrogenase: I653_19765.
Chloroacetaldehyde => Chloroacetic acid. Chloroacetaldehyde + NAD+ + H2O <=> Chloroacetic acid + NADH + H+ (R05286, EC 1.2.1.3). Catalysed by aldehyde dehydrogenase (NAD+): I653_18625, I653_19590, I653_09995, I653_19060.
Chloroacetic acid => Glycolate. Chloroacetic acid + H2O <=> Glycolate + Hydrochloric acid (R05287, EC 3.8.1.2). Catalysed by 2-haloacid dehalogenase: I653_03690.
trans-3-Chloro-2-propene-1-ol => trans-3-Chloroallyl aldehyde. trans-3-Chloro-2-propene-1-ol + NAD+ <=> trans-3-Chloroallyl aldehyde + NADH + H+ (R05233, EC 1.1.1.1). Catalysed by S-(hydroxymethyl)glutathione dehydrogenase / alcohol dehydrogenase: I653_12790.
trans-3-Chloroallyl aldehyde => trans-3-Chloroacrylic acid. trans-3-Chloroallyl aldehyde + H2O <=> trans-3-Chloroacrylic acid + 2 H+ (R05237, EC 1.2.1.3). Catalysed by aldehyde dehydrogenase (NAD+): I653_18625, I653_19590, I653_09995, I653_19060.
cis-3-Chloro-2-propene-1-ol => cis-3-Chloroallyl aldehyde. cis-3-Chloro-2-propene-1-ol + NAD+ <=> cis-3-Chloroallyl aldehyde + NADH + H+ (R05234, EC 1.1.1.1). Catalysed by S-(hydroxymethyl)glutathione dehydrogenase / alcohol dehydrogenase: I653_12790.
cis-3-Chloroallyl aldehyde => cis-3-Chloroacrylic acid. cis-3-Chloroallyl aldehyde + H2O <=> cis-3-Chloroacrylic acid + 2 H+ (R05238, EC 1.2.1.3). Catalysed by aldehyde dehydrogenase (NAD+): I653_18625, I653_19590, I653_09995, I653_19060.
